SRR9219922.asm1 (Gibbons-Lab/2021_microbiome_course_data): Other Amino Acid Metabolism
Organism: an organism or community that the file does not name
3 reactions and 4 genes.
The model file names no subsystems; reactions are grouped by the subsystem or pathway that their identifiers have in BiGG, VMH, KEGG or MetaCyc, so a group may be only a fragment of its pathway.

- 4 Acetamidobutanoate + H2O -> 4-Aminobutanoate + Acetate in the cytosol. 4 acetamidobutyrate deacetylase (EC 3.5.1.63), no gene assigned.
- Acetamide + H2O -> Acetate + Ammonium in the cytosol. Amidase (EC 3.5.1.4), encoded by k141_202_16 or k141_261_30.
- Choline + NAD+ -> Betaine aldehyde + H+ + NADH in the cytosol. Choline dehydrogenase (EC 1.1.1.1), encoded by k141_250_18 or k141_355_46.